heme b biosynthesis I (aerobic) in Dyadobacter sp. SG02
Subsystem of Dyadobacter_sp_SG02 (AuReMe/HoloInteract), a genome-scale metabolic model of Dyadobacter sp. SG02. It holds 3 reactions and 3 genes.

1. ferrochelatase
   protoheme + 2 H+ <-> protoporphyrin IX + Fe2+  (cytosol)
   Genes: BMW93_RS19665

2. uroporphyrinogen decarboxylase
   uroporphyrinogen-III + 4 H+ -> coproporphyrinogen III + 4 CO2  (cytosol)
   Genes: BMW93_RS23125

3. oxygen-dependent coproporphyrinogen oxidase
   coproporphyrinogen III + dioxygen + 2 H+ -> protoporphyrinogen IX + 2 CO2 + 2 H2O  (cytosol)
   Genes: BMW93_RS17145